One subsystem of AGORA2 Bacillus cereus Rock4 18, a genome-scale metabolic model of Bacillus cereus Rock4 18, version 2.01: 21 reactions and 34 genes.

1. ATP:2-deoxy-5-hydroxymethylcytidine-5-diphosphate phosphotransferase
   2-Deoxy-5-hydroxymethylcytidine-5-diphosphate + ATP <=> 2-Deoxy-5-hydroxymethylcytidine-5-triphosphate + ADP  (cytosol)
   Genes: WP_000415890.1

2. Cytosine Deaminase, EC 3.5.4.1
   cytosine + H2O + H+ => Ammonium + uracil  (cytosol)
   Genes: BCERE0024_RS20685
   Rhea 20608; KEGG R00974; MetaNetX MNXR96927

3. Pyrimidine-Nucleoside Phosphorylase (Uracil), EC 2.4.2.2, 2.4.2.3
   phosphate + Uridine <=> alpha-D-Ribose 1-phosphate + uracil  (cytosol)
   Genes: WP_001243091.1 or WP_001983022.1 or BCERE0024_RS08350 or BCERE0024_RS18810
   Rhea 24391; KEGG R01876; MetaNetX MNXR103377

4. pyrimidine nucleoside phosphorylase cytosine, EC 2.4.2.2
   cytosine + alpha-D-Ribose 1-phosphate <=> Cytidine + phosphate  (cytosol)
   Genes: BCERE0024_RS18810 or WP_001983022.1 or BCERE0024_RS08350 or WP_001243091.1
   MetaNetX MNXR4547

5. Cytidine Deaminase, EC 3.5.4.5
   Cytidine + H2O + H+ => Ammonium + Uridine  (cytosol)
   Genes: (BCERE0024_RS19845 or WP_000358544.1 or WP_001086291.1 or BCERE0024_RS08355) or BCERE0024_RS19365
   Rhea 16072; KEGG R01878; MetaNetX MNXR97039

6. dCTP aminohydrolase (dUMP-forming)
   dCTP + 2 H2O => dUMP + Ammonium + Diphosphate  (cytosol)
   Genes: BCERE0024_RS08355 or BCERE0024_RS19845 or WP_000358544.1 or WP_001086291.1
   MetaNetX MNXR93919

7. 5-Nucleotidase (dUMP), EC 3.1.3.5, 3.1.3.89
   dUMP + H2O => Deoxyuridine + phosphate  (cytosol)
   Genes: WP_000288769.1 or BCERE0024_RS14660 or BCERE0024_RS18735
   Rhea 29358; KEGG R02102; MetaNetX MNXR102028

8. NAD dependent dihydoorotic acid dehydrogenase
   (S)-dihydroorotate + NAD+ => H+ + NADH + Orotate  (cytosol)
   Genes: 526988.3.4272_11.peg or 526988.3.4273_10.peg

9. Dihydropyrimidinase (5, 6-Dihydrouracil), EC 3.5.2.2
   5,6-dihydrouracil + H2O => N-carbamoyl-beta-alaninate + H+  (cytosol)
   Genes: BCERE0024_RS15750 or BCERE0024_RS12795 or BCERE0024_RS10970 or BCERE0024_RS09540
   Rhea 16124; KEGG R02269; MetaNetX MNXR97432

10. DUTP Diphosphatase, EC 3.6.1.-, 3.6.1.23, 3.6.1.9
   dUTP + H2O => dUMP + H+ + Diphosphate  (cytosol)
   Genes: (WP_050427165.1 or BCERE0024_RS26540 or BCERE0024_RS25870) or (BCERE0024_RS06375 or WP_001110148.1 or BCERE0024_RS03005 or WP_000796244.1 or WP_001279969.1 or BCERE0024_RS12890 or BCERE0024_RS01305)
   Rhea 10251; KEGG R02100; MetaNetX MNXR97822

11. 5-Methylcytosine aminohydrolase, EC 3.5.4.1
   5-Methylcytosine + H2O + H+ => Ammonium + Thymine  (cytosol)
   Genes: BCERE0024_RS20685
   MetaNetX MNXR83288

12. 5, 6-Dihydrothymine:NAD+ Oxidoreductase, EC 1.3.1.1
   H+ + NADH + Thymine => 5,6-dihydrothymine + NAD+  (cytosol)
   Genes: WP_000335164.1 or BCERE0024_RS13460
   KEGG R01414; MetaNetX MNXR105323

13. Dihydropyrimidinase (Dihydrothymine), EC 3.5.2.2
   5,6-dihydrothymine + H2O => 3-Ureidoisobutyrate + H+  (cytosol)
   Genes: BCERE0024_RS12795 or BCERE0024_RS15750 or BCERE0024_RS09540 or BCERE0024_RS10970
   MetaNetX MNXR97433

14. 5-Nucleotidase (UMP), EC 3.1.3.5
   H2O + UMP => phosphate + Uridine  (cytosol)
   Genes: BCERE0024_RS18735 or WP_000288769.1 or BCERE0024_RS14660
   Rhea 29362; KEGG R00963; MetaNetX MNXR102032

15. 5-Nucleotidase (CMP), EC 3.1.3.5, 3.1.3.91
   CMP + H2O => Cytidine + phosphate  (cytosol)
   Genes: BCERE0024_RS18735 or WP_000288769.1 or BCERE0024_RS14660
   Rhea 29370; KEGG R00511; MetaNetX MNXR102034

16. 5-Nucleotidase (dTMP), EC 3.1.3.35, 3.1.3.5, 3.1.3.89
   dTMP + H2O => phosphate + Thymidine  (cytosol)
   Genes: BCERE0024_RS18735 or BCERE0024_RS14660 or WP_000288769.1
   Rhea 11083; KEGG R01569; MetaNetX MNXR102035

17. 5, 6-Dihydrouracil:NAD+ Oxidoreductase, EC 1.3.1.1
   5,6-dihydrouracil + NAD+ => H+ + NADH + uracil  (cytosol)
   Genes: BCERE0024_RS13460 or WP_000335164.1
   MetaNetX MNXR5810

18. dCMP deaminase irreversible
   dCMP + H2O + H+ => dUMP + Ammonium  (cytosol)
   Genes: BCERE0024_RS20110

19. Deoxycytidine Deaminase, EC 3.5.4.5
   Deoxycytidine + H2O + H+ => Deoxyuridine + Ammonium  (cytosol)
   Genes: (BCERE0024_RS08355 or BCERE0024_RS19845 or WP_000358544.1 or WP_001086291.1) or BCERE0024_RS19365
   Rhea 13436; KEGG R02485; MetaNetX MNXR97207

20. 5-Nucleotidase (dCMP), EC 3.1.3.5, 3.1.3.89
   dCMP + H2O => Deoxycytidine + phosphate  (cytosol)
   Genes: BCERE0024_RS14660 or WP_000288769.1 or BCERE0024_RS18735
   Rhea 29366; KEGG R01664; MetaNetX MNXR102033

21. ATP:Deoxycitidine 5-Phosphotransferase, EC 2.7.1.74
   ATP + Deoxycytidine => ADP + dCMP + H+  (cytosol)
   Genes: WP_001053585.1
   MetaNetX MNXR1459

Genes: WP_000415890.1, BCERE0024_RS20685, BCERE0024_RS19845, WP_000358544.1, WP_001086291.1, BCERE0024_RS08355, BCERE0024_RS19365, BCERE0024_RS20110, 526988.3.4272_11.peg, 526988.3.4273_10.peg, BCERE0024_RS15750, BCERE0024_RS12795, BCERE0024_RS10970, BCERE0024_RS09540, WP_050427165.1, BCERE0024_RS26540, BCERE0024_RS25870, BCERE0024_RS06375, WP_001110148.1, BCERE0024_RS03005, WP_000796244.1, WP_001279969.1, BCERE0024_RS12890, BCERE0024_RS01305, WP_000288769.1, BCERE0024_RS14660, BCERE0024_RS18735, BCERE0024_RS18810, WP_001983022.1, BCERE0024_RS08350, WP_001243091.1, BCERE0024_RS13460, WP_000335164.1, WP_001053585.1

Subsystem: Pyrimidine catabolism